Generic genome-scale metabolic model of Homo sapiens (QuantitativeBiology/ai-hackathon-humangem): Starch and sucrose metabolism
Organism: Homo sapiens
38 reactions and 28 genes.

1. Alpha-Amylase, Extracellular (Glygn2 -> Glygn4), EC 3.2.1.1
   glycogenin G4G7 + 8 H2O => 8 glucose + Glycogen, Structure 4 (Glycogenin-1,6-{2[1,4-Glc], [1,4-Glc]})  (extracellular)
   Genes: SLC3A2 or AMY1B or AMY1C or AMY1A or AMY2B or AMY2A

2. Oligo-1, 6-Glucosidase (Glygn4 -> Glygn5), Extracellular, EC 3.2.1.10
   H2O + Glycogen, Structure 4 (Glycogenin-1,6-{2[1,4-Glc], [1,4-Glc]}) => glucose + Glycogen, Structure 5 (Glycogenin-2[1,4-Glc])  (extracellular)
   Genes: SI

3. Alpha, Alpha-Trehalase, EC 3.2.1.28
   H2O + trehalose => 2 glucose  (cytosol)
   Genes: TREH or PGGHG

4. UDPglucose Pyrophosphohydrolase, EC 3.6.1.45
   H2O + UDP-glucose => glucose-1-phosphate + 2 H+ + UMP  (extracellular)
   Genes: ENPP3 or ENPP1
   Evidence: PMID 11579996, 11946484, 12429023, 12846830, 1315502, 2822037, 2848456, 3001038, 4403504, 7532398, 7860751, 8001561

5. UDP-glucose:NAD+ 6-oxidoreductase, EC 1.1.1.22
   H2O + 2 NAD+ + UDP-glucose => 3 H+ + 2 NADH + UDP-glucuronate  (cytosol)
   Genes: UGDH
   Evidence: PMID 9737970, 9850599

6. alpha,alpha-trehalose glucohydrolase, EC 3.2.1.28
   H2O + trehalose => 2 glucose  (extracellular)
   Genes: TREH
   Evidence: PMID 5125320, 8222277, 8773341, 9427547

7. alpha-amylase (maltodecaose), EC 3.2.1.1
   H2O + maltodecaose => fructose + maltononaose  (cytosol)
   Genes: LYZL1 or AMY2B or AMY2A

8. alpha-amylase (maltononaose), EC 3.2.1.1
   2 H2O + maltononaose => 2 fructose + maltoheptaose  (cytosol)
   Genes: LYZL1 or AMY1B or AMY1C or AMY1A or AMY2B or AMY2A

9. alpha-amylase (maltoheptaose), EC 3.2.1.1
   H2O + maltoheptaose => fructose + maltohexaose  (cytosol)
   Genes: LYZL1 or AMY2B or AMY2A

10. alpha-amylase (maltohexaose), EC 3.2.1.1
   H2O + maltohexaose => fructose + maltopentaose  (cytosol)
   Genes: LYZL1 or AMY2B or AMY2A

11. alpha-amylase (maltopentaose), EC 3.2.1.1
   H2O + maltopentaose => fructose + maltotetraose  (cytosol)
   Genes: LYZL1 or AMY2B or AMY2A

12. alpha-amylase (maltotetraose), EC 3.2.1.1
   H2O + maltotetraose => fructose + maltotriose  (cytosol)
   Genes: LYZL1 or AMY2B or AMY2A

13. alpha-amylase (maltotriose), EC 3.2.1.1
   H2O + maltotriose => fructose + maltose  (cytosol)
   Genes: LYZL1 or AMY2B or AMY2A

14. alpha-amylase (maltose), EC 3.2.1.1
   H2O + maltose => 2 fructose  (cytosol)
   Genes: LYZL1 or AMY2B or AMY2A

15. maltose glucohydrolase, EC 3.2.1.20
   H2O + maltose => 2 glucose  (cytosol)
   Genes: GANC or MGAM

16. alpha-glucosidase (maltotriose), EC 3.2.1.20
   H2O + maltotriose => glucose + maltose  (cytosol)
   Genes: GANC or MGAM

17. alpha-amylase (maltodecaose), EC 3.2.1.1
   H2O + maltodecaose => glucose + maltononaose  (extracellular)
   Genes: LYZL1 or AMY1B or AMY1C or AMY1A or AMY2B or AMY2A

18. alpha-amylase (maltononaose), EC 3.2.1.1
   2 H2O + maltononaose => 2 glucose + maltoheptaose  (extracellular)
   Genes: LYZL1 or AMY1B or AMY1C or AMY1A or AMY2B or AMY2A

19. alpha-amylase (maltoheptaose), EC 3.2.1.1
   H2O + maltoheptaose => glucose + maltohexaose  (extracellular)
   Genes: LYZL1 or AMY1B or AMY1C or AMY1A or AMY2B or AMY2A

20. alpha-amylase (maltohexaose), EC 3.2.1.1
   H2O + maltohexaose => glucose + maltopentaose  (extracellular)
   Genes: LYZL1 or AMY1B or AMY1C or AMY1A or AMY2B or AMY2A

21. alpha-amylase (maltopentaose), EC 3.2.1.1
   H2O + maltopentaose => glucose + maltotetraose  (extracellular)
   Genes: LYZL1 or AMY1B or AMY1C or AMY1A or AMY2B or AMY2A

22. alpha-amylase (maltotetraose), EC 3.2.1.1
   H2O + maltotetraose => glucose + maltotriose  (extracellular)
   Genes: LYZL1 or AMY1B or AMY1C or AMY1A or AMY2B or AMY2A

23. alpha-amylase (maltotriose), EC 3.2.1.1
   H2O + maltotriose => glucose + maltose  (extracellular)
   Genes: LYZL1 or AMY1B or AMY1C or AMY1A or AMY2B or AMY2A

24. maltose glucohydrolase, EC 3.2.1.20
   H2O + maltose => 2 glucose  (extracellular)
   Genes: GAA or GANC or MGAM
   Evidence: PMID 1885588, 2141837, 3128290, 6362728, 7358666

25. 1,4-alpha-D-Glucan glucohydrolase, EC 3.2.1.3
   8 H2O + starch structure 1 => 8 glucose + starch structure 2  (extracellular)
   Genes: MGAM

26. sucrase-isomaltase (starch structure 2), EC 3.2.1.10
   H2O + starch structure 2 => glucose + maltose  (extracellular)
   Genes: SI

27. alpha glucosidase (maltotriose), EC 3.2.1.20
   H2O + maltotriose => glucose + maltose  (lysosome)
   Genes: GAA

28. maltose glucohydrolase, EC 3.2.1.20
   H2O + maltose => 2 glucose  (lysosome)
   Genes: GAA

29. glycogen(starch) synthase (UDP-glucose), EC 2.4.1.11
   UDP-glucose => H+ + UDP + glycogen  (cytosol)
   Genes: GYS1 or GYS2 or PPP1R3C or PPP1R3B

30. Glycogen Debranching Enzyme, EC 3.2.1.33
   glycogenin G4G4 + H2O => glucose + glycogenin G7  (cytosol)
   Genes: AGL
   Evidence: PMID 1374391

31. glycogen phosphorylase (glycogenin G7), EC 2.4.1.1
   glycogenin G7 + 7 Pi => 7 glucose-1-phosphate + glycogenin  (cytosol)
   Genes: PYGM or PYGL or PYGB
   Evidence: PMID 12133002, 4475632, 5810070

32. 3-phospho-D-glyceroyl-phosphate:alpha-D-glucose-1-phosphate 6-phosphotransferase, EC 2.7.1.106
   1,3-bisphospho-D-glycerate + glucose-1-phosphate => 3-phospho-D-glycerate + glucose-1,6-bisphosphate  (cytosol)
   Genes: PGM2L1

33. UDP-alpha-D-glucose:glycogenin alpha-D-glucosyltransferase, EC 2.4.1.186
   glycogenin + 8 UDP-glucose => glycogenin G8 + 8 H+ + 8 UDP  (cytosol)
   Genes: GYG2 or GYG1
   Evidence: PMID 12133002, 4475632, 5810070

34. glycogen(starch) synthase (glycogenin G8), EC 2.4.1.11
   glycogenin G8 + 3 UDP-glucose => glycogenin G11 + 3 H+ + 3 UDP  (cytosol)
   Genes: GYG2 or GYS1 or GYS2 or GYG1
   Evidence: PMID 12133002, 4475632, 5810070

35. 1,4-alpha-glucan branching enzyme (glycogenin G11), EC 2.4.1.18
   glycogenin G11 => glycogenin G4G7  (cytosol)
   Genes: GBE1
   Evidence: PMID 12133002, 4475632, 5810070

36. glycogen phosphorylase (glycogenin G4G7), EC 2.4.1.1
   glycogenin G4G7 + 3 Pi => 3 glucose-1-phosphate + glycogenin G4G4  (cytosol)
   Genes: PYGM or PYGL or PYGB
   Evidence: PMID 12133002, 4475632, 5810070

37. amylo-alpha-1, 6-glucosidase, 4-alpha-glucanotransferase (glycogenin G4G4), EC 2.4.1.25
   glycogenin G4G4 => glycogenin G7G1  (cytosol)
   Genes: AGL
   Evidence: PMID 12133002, 4475632, 5810070

38. amylo-alpha-1, 6-glucosidase, 4-alpha-glucanotransferase (glycogenin G7G1), EC 3.2.1.33
   glycogenin G7G1 + H2O => glucose + glycogenin G7  (cytosol)
   Genes: AGL
   Evidence: PMID 12133002, 4475632, 5810070